Glycerophospholipid metabolism in Lactiplantibacillus plantarum
Subsystem of Lactobacillus plantarum strain RI-511 (Tjmoutinho/Lactobacillus), a genome-scale metabolic model of Lactiplantibacillus plantarum. It holds 10 reactions and 11 genes.
The model file names no subsystems; reactions are grouped by the subsystem or pathway that their identifiers have in BiGG, VMH, KEGG or MetaCyc, so a group may be only a fragment of its pathway.

1. sn-Glycero-3-phosphocholine glycerophosphohydrolase, EC 3.1.4.2, 3.1.4.46
   H2O + Glycerophosphocholine => H+ + Glycerol-3-phosphate + Choline  (cytosol)
   Genes: 1590_._374_._peg_._2198 or 1590_._374_._peg_._298 or 1590_._374_._peg_._3297

2. sn-Glycerol-3-phosphate:oxygen 2-oxidoreductase, EC 1.1.3.21
   O2 + Glycerol-3-phosphate => H2O2 + Glycerone-phosphate  (cytosol)
   Genes: 1590_._374_._peg_._1357

3. sn-Glycerol-3-phosphate:NADP+ 2-oxidoreductase, EC 1.1.1.94
   NADP + Glycerol-3-phosphate <=> NADPH + H+ + Glycerone-phosphate  (cytosol)
   Genes: 1590_._374_._peg_._391 or 1590_._374_._peg_._391

4. sn-Glycerol-3-phosphate:NAD+ 2-oxidoreductase, EC 1.1.1.8, 1.1.1.94
   NAD + Glycerol-3-phosphate <=> NADH + H+ + Glycerone-phosphate  (cytosol)
   Genes: 1590_._374_._peg_._391 or 1590_._374_._peg_._391

5. Acyl-CoA:glycerone-phosphate O-acyltransferase, EC 2.3.1.42
   Glycerone-phosphate + Acyl-CoA <=> CoA + Acylglycerone phosphate  (cytosol)
   Genes: 1590_._374_._peg_._2694

6. sn-Glycero-3-phosphoethanolamine glycerophosphohydrolase, EC 3.1.4.2, 3.1.4.46
   H2O + Glycerophosphoethanolamine <=> H+ + Glycerol-3-phosphate + Aminoethanol  (cytosol)
   Genes: 1590_._374_._peg_._2198 or 1590_._374_._peg_._298 or 1590_._374_._peg_._3297

7. CTP:sn-glycerol-3-phosphate cytidylyltransferase, EC 2.7.7.39
   CTP + Glycerol-3-phosphate <=> PPi + CDPglycerol  (cytosol)
   Genes: 1590_._374_._peg_._2217 or 1590_._374_._peg_._3092

8. ethanolamine ammonia-lyase (acetaldehyde-forming), EC 4.3.1.7
   Aminoethanol <=> NH3 + Acetaldehyde  (cytosol)
   Genes: 1590_._374_._peg_._1442

9. ATP:choline phosphotransferase, EC 2.7.1.32
   ATP + Choline <=> ADP + H+ + Phosphocholine  (cytosol)
   Genes: 1590_._374_._peg_._2060

10. CTP:ethanolamine-phosphate cytidylyltransferase, EC 2.7.7.14
   CTP + Phosphoethanolamine <=> PPi + CDPethanolamine  (cytosol)
   Genes: 1590_._374_._peg_._3117